Galactose metabolism in Streptococcus thermophilus (strain ATCC BAA-250 / LMG 18311)
Subsystem of Path2Models BMID000000141855, a genome-scale metabolic model of Streptococcus thermophilus (strain ATCC BAA-250 / LMG 18311). It holds 18 reactions and 16 genes.
The model assigns no subsystems; reactions are grouped by the KEGG pathway of their KEGG reaction, so a group may be only a fragment of its pathway. Arrows are two-way because the pipeline did not curate directions.

1. alpha-D-Glucose 1-phosphate 1,6-phosphomutase (MNXR34277_i), EC 5.4.2.10, 5.4.2.2, 5.4.2.5, 5.4.2.6, 5.4.2.8
   alpha-D-glucose 6-phosphate(2-) <=> alpha-D-glucose 1-phosphate(2-)  (intracellular)
   Genes: stu0787 or MetaCyc_GI6K_805_MONOMER
   KEGG R00959

2. UTP:alpha-D-glucose-1-phosphate uridylyltransferase (MNXR37123_i), EC 2.7.7.9
   H(+) + diphosphate(3-) + UDP-D-glucose(2-) <=> H(+) + UTP (3-) + alpha-D-glucose 1-phosphate(2-)  (intracellular)
   Genes: stu1833 or MetaCyc_GI6K_1782_MONOMER
   KEGG R00289

3. UDP-glucose:alpha-D-galactose-1-phosphate uridylyltransferase (MNXR56013_i), EC 2.7.7.12
   alpha-D-galactose 1-phosphate(2-) + UDP-D-glucose(2-) <=> alpha-D-glucose 1-phosphate(2-) + UDP-alpha-D-galactose  (intracellular)
   Genes: stu1401 or MetaCyc_GI6K_1355_MONOMER
   KEGG R00955

4. UDP-glucose 4-epimerase (MNXR55998_i), EC 5.1.3.2
   UDP-D-glucose(2-) <=> UDP-alpha-D-galactose  (intracellular)
   Genes: stu1169 or stu1400 or MetaCyc_GI6K_1144_MONOMER or MetaCyc_GI6K_1354_MONOMER
   KEGG R00291

5. UTP:alpha-D-galactose-1-phosphate uridylyltransferase (MNXR55540_i), EC 2.7.7.10
   H(+) + diphosphate(3-) + UDP-alpha-D-galactose <=> H(+) + UTP (3-) + alpha-D-galactose 1-phosphate(2-)  (intracellular)
   Genes: stu1401 or MetaCyc_GI6K_1782_MONOMER
   KEGG R00502

6. ATP:D-galactose 1-phosphotransferase (MNXR32659_i), EC 2.7.1.6
   H(+) + alpha-D-galactose 1-phosphate(2-) + ADP <=> ATP + D-galactopyranose  (intracellular)
   Genes: stu1402
   KEGG R01092

7. Lactose galactohydrolase (MNXR35625_i), EC 3.2.1.108, 3.2.1.23
   H2O + lactose <=> D-galactopyranose + alpha-D-glucose  (intracellular)
   Genes: stu1397
   KEGG R01678, R06098

8. ATP:alpha-D-glucose 6-phosphotransferase (MNXR14890_i), EC 2.7.1.1, 2.7.1.2
   H(+) + alpha-D-glucose 6-phosphate(2-) + ADP <=> ATP + alpha-D-glucose  (intracellular)
   Genes: stu0728
   KEGG R01786

9. alpha-D-Glucose 6-phosphate phosphohydrolase (MNXR14892_i), EC 3.1.3.9
   H2O + alpha-D-glucose 6-phosphate(2-) <=> phosphate + alpha-D-glucose  (intracellular)
   Genes: stu0728
   KEGG R01788

10. Galactan galactohydrolase (MNXR59222_i), EC 3.2.1.23
   H2O + galactan <=> galactan + D-galactopyranose  (intracellular)
   Genes: stu1397
   KEGG R01105, R06202

11. UTP:D-Tagatose 6-phosphate 1-phosphotransferase (MNXR59464_i), EC 2.7.1.11
   2 H(+) + D-tagatose 1,6-bisphosphate + UDP <=> UTP (3-) + D-tagatofuranose 6-phosphate(2-)  (intracellular)
   Genes: stu1197
   KEGG R03238

12. ATP:D-tagatose-6-phosphate 1-phosphotransferase (MNXR4173_i), EC 2.7.1.11, 2.7.1.144, 2.7.1.145, 2.7.1.56
   H(+) + D-tagatose 1,6-bisphosphate + ADP <=> ATP + D-tagatofuranose 6-phosphate(2-)  (intracellular)
   Genes: stu1197
   KEGG R03236

13. CTP:D-Tagatose 6-phosphate 1-phosphotransferase (MNXR59463_i), EC 2.7.1.11
   2 H(+) + D-tagatose 1,6-bisphosphate + CDP <=> CTP(3-) + D-tagatofuranose 6-phosphate(2-)  (intracellular)
   Genes: stu1197
   KEGG R03237

14. ITP:D-Tagatose 6-phosphate 1-phosphotransferase (MNXR59465_i), EC 2.7.1.11
   2 H(+) + D-tagatose 1,6-bisphosphate + IDP <=> ITP(3-) + D-tagatofuranose 6-phosphate(2-)  (intracellular)
   Genes: stu1197
   KEGG R03239

15. UDP-D-galactopyranose furanomutase (MNXR55999_i), EC 5.4.99.9
   UDP-alpha-D-galactose <=> UDP-alpha-D-galactofuranose  (intracellular)
   KEGG R00505

16. Stachyose fructohydrolase (MNXR59507_i), EC 3.2.1.26
   stachyose + H2O <=> beta-D-fructofuranose + manninotriose  (intracellular)
   Genes: stu1735
   KEGG R03635, R06101

17. Raffinose fructohydrolase (MNXR55876_i), EC 3.2.1.26
   H2O + raffinose <=> melibiose + beta-D-fructofuranose  (intracellular)
   Genes: stu1735
   KEGG R02410, R06100

18. N-acetyl-D-galactosamine 6-phosphate amidohydrolase (MNXR59797_i), EC 3.5.1.25
   H2O + N-acetyl-D-galactosamine 6-phosphate <=> acetate + D-galactosamine 6-phosphate  (intracellular)
   Genes: MetaCyc_GI6K_546_MONOMER
   KEGG R05168